Path2Models BMID000000141141: Inositol phosphate metabolism
Organism: Agrobacterium radiobacter (strain K84 / ATCC BAA-868)
17 reactions and 32 genes.
The model assigns no subsystems; reactions are grouped by the KEGG pathway of their KEGG reaction, so a group may be only a fragment of its pathway. Arrows are two-way because the pipeline did not curate directions.

1. D-glyceraldehyde-3-phosphate aldose-ketose-isomerase, EC 5.3.1.1
   glycerone phosphate <=> D-glyceraldehyde 3-phosphate  (intracellular)
   Genes: Arad_2459 or Arad_7454 or Arad_8178 or MetaCyc_GHU8_4215_MONOMER or MetaCyc_GHU8_4784_MONOMER or MetaCyc_GHU8_1905_MONOMER
   KEGG R01015

2. 1D-myo-Inositol 4-phosphate phosphohydrolase, EC 3.1.3.25
   H2O + 1D-myo-inositol 4-phosphate(2-) <=> myo-inositol + phosphate  (intracellular)
   Genes: Arad_1088 or Arad_3759 or Arad_7753 or Arad_9967 or MetaCyc_GHU8_2915_MONOMER
   KEGG R01186

3. 1D-myo-Inositol 3-phosphate phosphohydrolase, EC 3.1.3.25
   H2O + 1D-myo-inositol 3-phosphate(2-) <=> myo-inositol + phosphate  (intracellular)
   Genes: Arad_1088 or Arad_3759 or Arad_7753 or Arad_9967 or MetaCyc_GHU8_4456_MONOMER or MetaCyc_GHU8_6172_MONOMER or MetaCyc_GHU8_849_MONOMER or MetaCyc_GHU8_2014_MONOMER or MetaCyc_GHU8_2015_MONOMER or MetaCyc_GHU8_2915_MONOMER
   KEGG R01187

4. myo-Inositol:NAD+ 2-oxidoreductase, EC 1.1.1.18
   H(+) + NADH(2-) + 2,4,6/3,5-pentahydroxycyclohexanone <=> myo-inositol + NAD(+)  (intracellular)
   Genes: Arad_0103 or Arad_0116 or Arad_3362 or Arad_8534
   KEGG R01183

5. 1D-myo-Inositol 1-phosphate phosphohydrolase, EC 3.1.3.25
   H2O + 1D-myo-inositol 1-phosphate(2-) <=> myo-inositol + phosphate  (intracellular)
   Genes: Arad_1088 or Arad_3759 or Arad_7753 or Arad_9967 or MetaCyc_GHU8_4456_MONOMER or MetaCyc_GHU8_6172_MONOMER or MetaCyc_GHU8_849_MONOMER or MetaCyc_GHU8_2014_MONOMER or MetaCyc_GHU8_2015_MONOMER
   KEGG R01185

6. 3-Oxopropanoate:NAD+ oxidoreductase (decarboxylating, CoA-acetylating), EC 1.2.1.-, 1.2.1.18, 1.2.1.27
   CoA + 3-oxopropanoate + NAD(+) <=> NADH(2-) + CO(2) + acetyl-CoA(4-)  (intracellular)
   Genes: Arad_0974 or MetaCyc_GHU8_763_MONOMER
   KEGG R00705

7. 3-Oxopropanoate:NADP+ oxidoreductase (decarboxylating, CoA-acetylating), EC 1.2.1.-, 1.2.1.18
   CO(2) + acetyl-CoA(4-) + NADPH <=> CoA + 3-oxopropanoate + NADP(+)  (intracellular)
   Genes: Arad_0974
   KEGG R00706

8. 2-Deoxy-5-keto-D-gluconic acid 6-phosphate Dihydroxyacetone phosphate-lyase, EC 4.1.2.13, 4.1.2.29
   3-oxopropanoate + glycerone phosphate <=> 6-phosphonato-5-dehydro-2-deoxy-D-gluconate(3-)  (intracellular)
   KEGG R05378

9. ATP:5-dehydro-2-deoxy-D-gluconate 6-phosphotransferase, EC 2.7.1.92
   H(+) + 6-phosphonato-5-dehydro-2-deoxy-D-gluconate(3-) + ADP <=> 5-dehydro-2-deoxy-D-gluconate + ATP  (intracellular)
   Genes: Arad_1559
   KEGG R05661

10. 5-Deoxy-glucuranate isomerase, EC 5.3.1.-, 5.3.1.n1
   5-dehydro-2-deoxy-D-gluconate <=> 5-deoxy-D-glucuronate  (intracellular)
   Genes: Arad_1555
   KEGG R08503

11. 3D-(3,5/4)-Trihydroxycyclohexane-1,2-dione acylhydrolase (decyclizing), EC 3.7.1.-, 3.7.1.n2
   H(+) + 3D-3,5/4-trihydroxycyclohexane-1,2-dione + H2O <=> H(+) + 5-deoxy-D-glucuronate  (intracellular)
   Genes: Arad_0105 or Arad_1558
   KEGG R08603

12. D-chiro-inositol:NAD+ oxidoreductase, EC 1.1.1.18, 1.1.1.n6
   H(+) + NADH(2-) + 2D-2,3,5/4,6-pentahydroxycyclohexanone <=> 1D-chiro-inositol + NAD(+)  (intracellular)
   Genes: Arad_0103 or Arad_0116 or Arad_3362 or Arad_8534
   KEGG R09951

13. 1-Phosphatidyl-D-myo-inositol inositolphosphohydrolase, EC 3.1.4.3, 4.6.1.13
   H2O + a 1-phosphatidyl-1D-myo-inositol <=> 1,2-diacyl-sn-glycerol + 1D-myo-inositol 1-phosphate(2-)  (intracellular)
   Genes: Arad_3908
   KEGG R03332

14. 1-Phosphatidyl-1D-myo-inositol-4,5-bisphosphate inositoltrisphosphohydrolase, EC 3.1.4.11
   H2O + 1-phosphatidyl-1D-myo-inositol 3,4-bisphosphate <=> H(+) + 1D-myo-inositol 1,4,5-trisphosphate + 1,2-diacyl-sn-glycerol  (intracellular)
   Genes: MetaCyc_GHU8_3031_MONOMER
   KEGG R03435

15. 2,4,6/3,5-Pentahydroxycyclohexanone hydro-lyase, EC 4.2.1.44
   H(+) + 3D-3,5/4-trihydroxycyclohexane-1,2-dione + H2O <=> 2,4,6/3,5-pentahydroxycyclohexanone  (intracellular)
   Genes: Arad_0106 or Arad_1557 or Arad_3958
   KEGG R02782

16. R09952, EC 5.3.99.-, 5.3.99.n1
   2,4,6/3,5-pentahydroxycyclohexanone <=> 2D-2,3,5/4,6-pentahydroxycyclohexanone  (intracellular)
   Genes: Arad_9586
   KEGG R09952

17. 1D-myo-inositol-3-phosphate lyase (isomerizing), EC 5.5.1.4
   beta-D-glucose 6-phosphate(2-) <=> 1D-myo-inositol 3-phosphate(2-)  (intracellular)
   KEGG R07324